One subsystem of AGORA2 Lactobacillus gasseri 202 4, a genome-scale metabolic model of Lactobacillus gasseri 202 4, version 2.01: 10 reactions and 6 genes.
Reactions are grouped by the subsystem they have in other AGORA2 strains.

1. dCMP deaminase irreversible
   dCMP + H2O + H+ => dUMP + Ammonium  (cytoplasm)
   Genes: WP_003647417.1 or HMPREF0890_RS01795

2. 5-Nucleotidase (dUMP), EC 3.1.3.5, 3.1.3.89
   dUMP + H2O => Deoxyuridine + phosphate  (cytoplasm)
   Genes: HMPREF0890_RS07375

3. DUTP Diphosphatase, EC 3.6.1.-, 3.6.1.23, 3.6.1.9
   dUTP + H2O => dUMP + H+ + Diphosphate  (cytoplasm)
   Genes: HMPREF0890_RS03300

4. 5-Nucleotidase (UMP), EC 3.1.3.5
   H2O + UMP => phosphate + Uridine  (cytoplasm)
   Genes: HMPREF0890_RS07375

5. Pyrimidine-Nucleoside Phosphorylase (Uracil), EC 2.4.2.2, 2.4.2.3
   phosphate + Uridine <=> alpha-D-Ribose 1-phosphate + uracil  (cytoplasm)
   Genes: HMPREF0890_RS04065

6. 5-Nucleotidase (dCMP), EC 3.1.3.5, 3.1.3.89
   dCMP + H2O => Deoxycytidine + phosphate  (cytoplasm)
   Genes: HMPREF0890_RS07375

7. Deoxycytidine Deaminase, EC 3.5.4.5
   Deoxycytidine + H2O + H+ => Deoxyuridine + Ammonium  (cytoplasm)
   Genes: HMPREF0890_RS00395

8. 5-Nucleotidase (CMP), EC 3.1.3.5, 3.1.3.91
   CMP + H2O => Cytidine + phosphate  (cytoplasm)
   Genes: HMPREF0890_RS07375

9. Cytidine Deaminase, EC 3.5.4.5
   Cytidine + H2O + H+ => Ammonium + Uridine  (cytoplasm)
   Genes: HMPREF0890_RS00395

10. 5-Nucleotidase (dTMP), EC 3.1.3.35, 3.1.3.5, 3.1.3.89
   dTMP + H2O => phosphate + Thymidine  (cytoplasm)
   Genes: HMPREF0890_RS07375

Subsystem: Pyrimidine catabolism